pair5_40-250REF (csiro/PLUM): EICOSANOID METABOLISM
Organism: Pseudomonas aeruginosa PAO1
3 reactions.
The model file names no subsystems; reactions are grouped by the subsystem or pathway that their identifiers have in BiGG, VMH, KEGG or MetaCyc, so a group may be only a fragment of its pathway.

reaction | equation | compartment | EC | gene rule | PMID
ALOX5: Arachidonate 5-lipoxygenase | Arachidonic acid + O2 -> 5-Hydroperoxy-6-trans-8,11,14-cis-eicosatetraenoate | cytosol | 1.13.11.34 | - | -
RE3596C: RE3596 | 12-oxo-20-carboxy-leukotriene B4 + H+ + Nicotinamide adenine dinucleotide phosphate - reduced -> 12-oxo-10,11-dihydro-20-COOH-LTB4 + Nicotinamide adenine dinucleotide phosphate | cytosol | - | - | -
LTA4H: Leukotriene A-4 hydrolase | Leukotriene A4 cytosol + H2O -> Leukotriene B4(1-) | cytosol | 3.3.2.6 | - | -